One subsystem of agita_genomic (mishakula-group/Dechloromonas_agitata_GSM), a genome-scale metabolic model of an organism or community that the file does not name: 6 reactions and 1 gene.

1. alanine racemase, EC 5.1.1.10, 5.1.1.1
   L-Alanine-c0 <-> D-Alanine-c0  (cytosol)
   Genes: NZ_KI912532_1_2564372_2565454

2. glutamine racemase, EC 5.1.1.10, 5.1.1.1
   L-Glutamine-c0 <-> D-Glutamine  (cytosol)
   Genes: NZ_KI912532_1_2564372_2565454

3. serine racemase, EC 5.1.1.10, 5.1.1.1
   L-Serine-c0 <-> D-Serine-c0  (cytosol)
   Genes: NZ_KI912532_1_2564372_2565454

4. ornithine racemase, EC 5.1.1.10, 5.1.1.1
   Ornithine-c0 <-> D-Ornithine-c0  (cytosol)
   Genes: NZ_KI912532_1_2564372_2565454

5. 2-Amino-3-mercaptopropionic acid racemase, EC 5.1.1.10, 5.1.1.1
   L-Cysteine-c0 <-> D-Cysteine-c0  (cytosol)
   Genes: NZ_KI912532_1_2564372_2565454

6. amino-acid racemase, EC 5.1.1.10, 5.1.1.1
   L-Amino acid <-> D-Amino acid  (cytosol)
   Genes: NZ_KI912532_1_2564372_2565454

Subsystem: L-alanine degradation I